AGORA2 Escherichia coli EPECa12: Phenylpropanoid biosynthesis
Organism: Escherichia coli EPECa12
4 reactions and 2 genes.

1. Coniferyl aldehyde:NADP oxidoreductase (CALDHOR)
   Coniferaldehyde + H2O + NADP+ ⇌ Ferulate + 2 H+ + NADPH  (cytosol)
   Genes: WP_001324480.1 or BD53_RS16940

2. Coniferyl aldehyde:NAD oxidoreductase (CALDOR)
   Coniferaldehyde + H2O + NAD+ ⇌ Ferulate + 2 H+ + NADH  (cytosol)
   Genes: BD53_RS16940 or WP_001324480.1

3. sinapoyl aldehyde:NADP oxidoreductase (SALDOR)
   H2O + NADP+ + Sinapaldehyde ⇌ 2 H+ + NADPH + Sinapate  (cytosol)
   Genes: WP_001324480.1 or BD53_RS16940

4. sinapoyl aldehyde:NAD oxidoreductase (SPLALDOR)
   H2O + NAD+ + Sinapaldehyde ⇌ 2 H+ + NADH + Sinapate  (cytosol)
   Genes: BD53_RS16940 or WP_001324480.1